One subsystem of iSB1139_COBRA (jccvila/Estrelaetal2021_FunctionalAttractors), a genome-scale metabolic model of an organism or community that the file does not name: 62 reactions and 21 genes.

1. cyclopropane fatty acid synthase (Phosphatidylethanolamine, n-C16:0), EC 2.1.1.79
   phosphatidylethanolamine (dihexadec-9enoyl, n-C16:1) + 2 S-adenosyl-L-methionine -> cyclopropane phosphatidylethanolamine (dihexadec-9,10-cyclo-anoyl, n-C16:0 cyclo) + 2 H+ + 2 S-adenosyl-L-homocysteine  (cytoplasm)
   Genes: 1_PFLU0745

2. cyclopropane fatty acid synthase (Phosphatidylethanolamine, n-C18:0), EC 2.1.1.79
   phosphatidylethanolamine (dioctadec-11-enoyl, n-C18:1) + 2 S-adenosyl-L-methionine -> cyclopropane phosphatidylethanolamine (dioctadec-11,12-cyclo-anoyl, n-C18:0 cyclo) + 2 H+ + 2 S-adenosyl-L-homocysteine  (cytoplasm)
   Genes: 1_PFLU0745

3. cyclopropane fatty acid synthase (Phosphatidylglycerol, n-C16:0), EC 2.1.1.79
   Phosphatidylglycerol (dihexadec-9-enoyl, n-C16:1) + 2 S-adenosyl-L-methionine -> cyclopropane phosphatidylglycerol (dihexadec-9,10-cyclo-anoyl, n-C16:0 cyclo) + 2 H+ + 2 S-adenosyl-L-homocysteine  (cytoplasm)
   Genes: 1_PFLU0745

4. cyclopropane fatty acid synthase (Phosphatidylglycerol, n-C18:0), EC 2.1.1.79
   Phosphatidylglycerol (dioctadec-11-enoyl, n-C18:1) + 2 S-adenosyl-L-methionine -> cyclopropane phosphatidylglycerol (dioctadec-11,12-cyclo-anoyl, n-C18:0 cyclo) + 2 H+ + 2 S-adenosyl-L-homocysteine  (cytoplasm)
   Genes: 1_PFLU0745

5. putative acetoacetyl-coenzyme A synthetase, EC 6.2.1.16
   acetoacetate + ATP + CoA -> acetoacetyl-CoA + AMP + diphosphate  (cytoplasm)
   Genes: 1_PFLU2627

6. Acetyl CoA carboxylase; ACC, EC 6.4.1.2
   acetyl-CoA + ATP + H+ + HCO3- -> ADP + malonyl-CoA + phosphate  (cytoplasm)
   Genes: (1_PFLU4187 and 1_PFLU1286 and 1_PFLU0617 and 1_PFLU0618) or (1_PFLU4187 and 1_PFLU1286 and 1_PFLU1997 and 1_PFLU0618) or (1_PFLU4187 and 1_PFLU1286 and 1_PFLU6071 and 1_PFLU0618)

7. malonyl CoA-acyl carrier protein transacylase__putative malonyl-CoA-acyl carrier protein transacylase, EC 2.3.1.39
   ACP + malonyl-CoA <-> CoA + malonylACP  (cytoplasm)
   Genes: (1_PFLU4706) or (1_PFLU5737)

8. beta-ketoacyl-ACP synthase, EC 2.3.1.41
   acetylACP + H+ + malonylACP -> acetoacetylACP + ACP + CO2  (cytoplasm)
   Genes: 1_PFLU1835

9. (R)-3-hydroxydecanoyl-ACP:CoA transacylase
   (R)-3-Hydroxydecanoyl-[acyl-carrier protein] + CoA <-> ACP + beta-hydroxydecanoyl-CoA  (cytoplasm)
   Genes: 1_PFLU1434

10. acetyl-CoA:ACP transacylase, EC 2.3.1.38
   acetyl-CoA + ACP <-> acetylACP + CoA  (cytoplasm)
   Genes: (1_PFLU3201) or (1_PFLU1835)

11. 3-oxoacyl-[acyl-carrier-protein] synthase__3-oxoacyl-[acyl-carrier-protein] synthase I__3-oxoacyl-[acyl-carrier-protein] synthase II__putative 3-oxoacyl-(Acyl-carrier-protein) synthase III, EC 2.3.1.41
   acetylACP + malonylACP -> acetoacetylACP + ACP + CO2  (cytoplasm)
   Genes: (1_PFLU3201) or (1_PFLU1835) or (1_PFLU0420) or (1_PFLU1666)

12. 3-oxoacyl-[acyl-carrier-protein] reductase (n-C4:0), EC 1.1.1.100
   acetoacetylACP + H+ + NADPH <-> (3R)-3-Hydroxyacyl-[acyl-carrier protein] + NADP+  (cytoplasm)
   Genes: 1_PFLU4705

13. 3-hydroxyacyl-[acyl-carrier-protein] dehydratase (n-C4:0)__3-hydroxyacyl-[acyl-carrier-protein] dehydratase (n-C4:0), EC 4.2.1.58
   (3R)-3-Hydroxyacyl-[acyl-carrier protein] -> but2eACP + H2O  (cytoplasm)
   Genes: (1_PFLU1836) or (1_PFLU1281)

14. enoyl-[acyl-carrier-protein] reductase (NADH) (n-C4:0), EC 1.3.1.9
   but2eACP + H+ + NADH -> butACP + NAD+  (cytoplasm)

15. 3-oxoacyl-[acyl-carrier-protein] synthase (n-C6:0)__3-oxoacyl-[acyl-carrier-protein] synthase (n-C6:0), EC 2.3.1.41
   butACP + H+ + malonylACP -> 3-Oxohexanoyl-[acyl-carrier protein] + ACP + CO2  (cytoplasm)
   Genes: (1_PFLU4307) or (1_PFLU1835)

16. 3-oxoacyl-[acyl-carrier-protein] reductase (n-C6:0), EC 1.1.1.100
   3-Oxohexanoyl-[acyl-carrier protein] + H+ + NADPH <-> (R)-3-Hydroxyhexanoyl-[acyl-carrier protein] + NADP+  (cytoplasm)
   Genes: 1_PFLU4705

17. 3-hydroxyacyl-[acyl-carrier-protein] dehydratase (n-C6:0)__3-hydroxyacyl-[acyl-carrier-protein] dehydratase (n-C6:0), EC 4.2.1.58
   (R)-3-Hydroxyhexanoyl-[acyl-carrier protein] -> H2O + trans-Hex-2-enoyl-[acyl-carrier protein]  (cytoplasm)
   Genes: (1_PFLU1836) or (1_PFLU1281)

18. enoyl-[acyl-carrier-protein] reductase (NADH) (n-C6:0), EC 1.3.1.9
   H+ + NADH + trans-Hex-2-enoyl-[acyl-carrier protein] -> Hexanoyl-ACP (n-C6:0ACP) + NAD+  (cytoplasm)

19. 3-oxoacyl-[acyl-carrier-protein] synthase (n-C8:0)__3-oxoacyl-[acyl-carrier-protein] synthase (n-C8:0), EC 2.3.1.41
   H+ + Hexanoyl-ACP (n-C6:0ACP) + malonylACP -> 3-Oxooctanoyl-[acyl-carrier protein] + ACP + CO2  (cytoplasm)
   Genes: (1_PFLU4307) or (1_PFLU1835)

20. 3-oxoacyl-[acyl-carrier-protein] reductase (n-C8:0), EC 1.1.1.100
   3-Oxooctanoyl-[acyl-carrier protein] + H+ + NADPH <-> (R)-3-Hydroxyoctanoyl-[acyl-carrier protein] + NADP+  (cytoplasm)
   Genes: 1_PFLU4705

21. 3-hydroxyacyl-[acyl-carrier-protein] dehydratase (n-C8:0)__3-hydroxyacyl-[acyl-carrier-protein] dehydratase (n-C8:0), EC 4.2.1.58
   (R)-3-Hydroxyoctanoyl-[acyl-carrier protein] -> H2O + trans-Oct-2-enoyl-[acyl-carrier protein]  (cytoplasm)
   Genes: (1_PFLU1836) or (1_PFLU1281)

22. enoyl-[acyl-carrier-protein] reductase (NADH) (n-C8:0), EC 1.3.1.9
   H+ + NADH + trans-Oct-2-enoyl-[acyl-carrier protein] -> NAD+ + Octanoyl-ACP (n-C8:0ACP)  (cytoplasm)

23. 3-oxoacyl-[acyl-carrier-protein] synthase (n-C10:0)__3-oxoacyl-[acyl-carrier-protein] synthase (n-C10:0), EC 2.3.1.41
   H+ + malonylACP + Octanoyl-ACP (n-C8:0ACP) -> 3-Oxodecanoyl-[acyl-carrier protein] + ACP + CO2  (cytoplasm)
   Genes: (1_PFLU4307) or (1_PFLU1835)

24. 3-oxoacyl-[acyl-carrier-protein] reductase (n-C10:0), EC 1.1.1.100
   3-Oxodecanoyl-[acyl-carrier protein] + H+ + NADPH <-> (R)-3-Hydroxydecanoyl-[acyl-carrier protein] + NADP+  (cytoplasm)
   Genes: 1_PFLU4705

25. 3-hydroxyacyl-[acyl-carrier-protein] dehydratase (n-C10:0)__3-hydroxyacyl-[acyl-carrier-protein] dehydratase (n-C10:0), EC 4.2.1.60
   (R)-3-Hydroxydecanoyl-[acyl-carrier protein] -> H2O + trans-Delta2-decenoyl-ACP  (cytoplasm)
   Genes: (1_PFLU1836) or (1_PFLU1281)

26. enoyl-[acyl-carrier-protein] reductase (NADH) (n-C10:0), EC 1.3.1.9
   H+ + NADH + trans-Delta2-decenoyl-ACP -> Decanoyl-ACP (n-C10:0ACP) + NAD+  (cytoplasm)

27. 3-oxoacyl-[acyl-carrier-protein] synthase (n-C12:0)__3-oxoacyl-[acyl-carrier-protein] synthase (n-C12:0), EC 2.3.1.41
   Decanoyl-ACP (n-C10:0ACP) + H+ + malonylACP -> 3-Oxododecanoyl-[acyl-carrier protein] + ACP + CO2  (cytoplasm)
   Genes: (1_PFLU4307) or (1_PFLU1835)

28. 3-oxoacyl-[acyl-carrier-protein] reductase (n-C12:0), EC 1.1.1.100
   3-Oxododecanoyl-[acyl-carrier protein] + H+ + NADPH <-> (R)-3-Hydroxydodecanoyl-[acyl-carrier protein] + NADP+  (cytoplasm)
   Genes: 1_PFLU4705

29. 3-hydroxyacyl-[acyl-carrier-protein] dehydratase (n-C12:0)__3-hydroxyacyl-[acyl-carrier-protein] dehydratase (n-C12:0), EC 4.2.1.61
   (R)-3-Hydroxydodecanoyl-[acyl-carrier protein] -> H2O + trans-Tetradec-2-enoyl-CoA  (cytoplasm)
   Genes: (1_PFLU1836) or (1_PFLU1281)

30. enoyl-[acyl-carrier-protein] reductase (NADH) (n-C12:0), EC 1.3.1.9
   H+ + NADH + trans-Tetradec-2-enoyl-CoA -> Dodecanoyl-ACP (n-C12:0ACP) + NAD+  (cytoplasm)

31. 3-oxoacyl-[acyl-carrier-protein] synthase (n-C14:0)__3-oxoacyl-[acyl-carrier-protein] synthase (n-C14:0), EC 2.3.1.41
   Dodecanoyl-ACP (n-C12:0ACP) + H+ + malonylACP -> 3-Oxotetradecanoyl-[acyl-carrier protein] + ACP + CO2  (cytoplasm)
   Genes: (1_PFLU4307) or (1_PFLU1835)

32. 3-oxoacyl-[acyl-carrier-protein] reductase (n-C14:0), EC 1.1.1.100
   3-Oxotetradecanoyl-[acyl-carrier protein] + H+ + NADPH <-> (R)-3-Hydroxytetradecanoyl-[acyl-carrier protein] + NADP+  (cytoplasm)
   Genes: 1_PFLU4705

33. 3-hydroxyacyl-[acyl-carrier-protein] dehydratase (n-C14:0)__3-hydroxyacyl-[acyl-carrier-protein] dehydratase (n-C14:0), EC 4.2.1.61
   (R)-3-Hydroxytetradecanoyl-[acyl-carrier protein] -> H2O + trans-Tetradec-2-enoyl-[acyl-carrier protein]  (cytoplasm)
   Genes: (1_PFLU1836) or (1_PFLU1281)

34. enoyl-[acyl-carrier-protein] reductase (NADH) (n-C14:0), EC 1.3.1.9
   H+ + NADH + trans-Tetradec-2-enoyl-[acyl-carrier protein] -> myristoylACP + NAD+  (cytoplasm)

35. 3-oxoacyl-[acyl-carrier-protein] synthase (n-C16:0)__3-oxoacyl-[acyl-carrier-protein] synthase (n-C16:0), EC 2.3.1.41
   H+ + malonylACP + myristoylACP -> 3-Oxohexadecanoyl-[acyl-carrier protein] + ACP + CO2  (cytoplasm)
   Genes: (1_PFLU4307) or (1_PFLU1835)

36. 3-oxoacyl-[acyl-carrier-protein] reductase (n-C16:0), EC 1.1.1.100
   3-Oxohexadecanoyl-[acyl-carrier protein] + H+ + NADPH <-> R-3-hydroxypalmitoyl-[acyl-carrier protein] + NADP+  (cytoplasm)
   Genes: 1_PFLU4705

37. 3-hydroxyacyl-[acyl-carrier-protein] dehydratase (n-C16:0)__3-hydroxyacyl-[acyl-carrier-protein] dehydratase (n-C16:0), EC 4.2.1.61
   R-3-hydroxypalmitoyl-[acyl-carrier protein] -> H2O + trans-Hexadec-2-enoyl-[acyl-carrier protein]  (cytoplasm)
   Genes: (1_PFLU1836) or (1_PFLU1281)

38. enoyl-[acyl-carrier-protein] reductase (NADH) (n-C16:0), EC 1.3.1.9
   H+ + NADH + trans-Hexadec-2-enoyl-[acyl-carrier protein] -> NAD+ + Palmitoyl-ACP (n-C16:0ACP)  (cytoplasm)

39. 3-oxoacyl-[acyl-carrier-protein] synthase (n-C18:0)__3-oxoacyl-[acyl-carrier-protein] synthase (n-C18:0), EC 2.3.1.41
   H+ + malonylACP + Palmitoyl-ACP (n-C16:0ACP) -> 3-Oxooctadecanoyl-[acyl-carrier protein] + ACP + CO2  (cytoplasm)
   Genes: (1_PFLU4307) or (1_PFLU1835)

40. 3-oxoacyl-[acyl-carrier-protein] reductase (n-C18:0), EC 1.1.1.100
   3-Oxooctadecanoyl-[acyl-carrier protein] + H+ + NADPH <-> (R)-3-Hydroxyoctadecanoyl-[acyl-carrier protein] + NADP+  (cytoplasm)
   Genes: 1_PFLU4705

41. 3-hydroxyacyl-[acyl-carrier-protein] dehydratase (n-C18:0)__3-hydroxyacyl-[acyl-carrier-protein] dehydratase (n-C18:0), EC 4.2.1.61
   (R)-3-Hydroxyoctadecanoyl-[acyl-carrier protein] -> H2O + trans-octadec-2-enoyl-[acyl-carrier protein]  (cytoplasm)
   Genes: (1_PFLU1836) or (1_PFLU1281)

42. enoyl-[acyl-carrier-protein] reductase (NADH) (n-C18:0), EC 1.3.1.9
   H+ + NADH + trans-octadec-2-enoyl-[acyl-carrier protein] -> NAD+ + Octadecanoyl-ACP (n-C18:0ACP)  (cytoplasm)

43. Desaturase DesA
   NAD+ + Palmitoyl-ACP (n-C16:0ACP) <-> H+ + cis-hexadec-9-enoyl-[acyl-carrier protein] (n-C16:1) + NADH  (cytoplasm)
   Genes: 1_PFLU0184

44. 3-oxoacyl-[acyl-carrier-protein] synthase (n-C18:1)__3-oxoacyl-[acyl-carrier-protein] synthase (n-C18:1), EC 2.3.1.41
   H+ + cis-hexadec-9-enoyl-[acyl-carrier protein] (n-C16:1) + malonylACP -> 3-oxo-cis-vacc-11-enoyl-[acyl-carrier protein] + ACP + CO2  (cytoplasm)
   Genes: (1_PFLU4307) or (1_PFLU1835)

45. 3-oxoacyl-[acyl-carrier-protein] reductase (n-C18:1), EC 1.1.1.100
   3-oxo-cis-vacc-11-enoyl-[acyl-carrier protein] + H+ + NADPH -> (R)-3-hydroxy-cis-vacc-11-enoyl-[acyl-carrier protein] + NADP+  (cytoplasm)
   Genes: 1_PFLU4705

46. 3-hydroxyacyl-[acyl-carrier-protein] dehydratase (n-C18:1)__3-hydroxyacyl-[acyl-carrier-protein] dehydratase (n-C18:1), EC 4.2.1.61
   (R)-3-hydroxy-cis-vacc-11-enoyl-[acyl-carrier protein] -> H2O + trans-3-cis-11-vacceoyl-[acyl-carrier protein]  (cytoplasm)
   Genes: (1_PFLU1836) or (1_PFLU1281)

47. enoyl-[acyl-carrier-protein] reductase (NADH) (n-C18:1), EC 1.3.1.9
   H+ + NADH + trans-3-cis-11-vacceoyl-[acyl-carrier protein] -> NAD+ + cis-octadec-11-enoyl-[acyl-carrier protein] (n-C18:1)  (cytoplasm)

48. trans-2-decenoyl-ACP isomerase
   trans-Delta2-decenoyl-ACP <-> cis-Delta3-decenoyl-ACP  (cytoplasm)
   Genes: 1_PFLU1836

49. 3-oxoacyl-[acyl-carrier-protein] synthase (n-C12:1)__3-oxoacyl-[acyl-carrier-protein] synthase (n-C12:1), EC 2.3.1.41
   cis-Delta3-decenoyl-ACP + H+ + malonylACP -> 3-oxo-cis-dodec-5-enoyl-[acyl-carrier protein] + ACP + CO2  (cytoplasm)
   Genes: (1_PFLU4307) or (1_PFLU1835)

50. 3-oxoacyl-[acyl-carrier-protein] reductase (n-C12:1), EC 1.1.1.100
   3-oxo-cis-dodec-5-enoyl-[acyl-carrier protein] + H+ + NADPH -> (R)-3-hydroxy-cis-dodec-5-enoyl-[acyl-carrier protein] + NADP+  (cytoplasm)
   Genes: 1_PFLU4705

51. 3-hydroxyacyl-[acyl-carrier-protein] dehydratase (n-C12:1)__3-hydroxyacyl-[acyl-carrier-protein] dehydratase (n-C12:1), EC 4.2.1.61
   (R)-3-hydroxy-cis-dodec-5-enoyl-[acyl-carrier protein] -> H2O + trans-3-cis-5-dodecenoyl-[acyl-carrier protein]  (cytoplasm)
   Genes: (1_PFLU1836) or (1_PFLU1281)

52. enoyl-[acyl-carrier-protein] reductase (NADH) (n-C12:1), EC 1.3.1.9
   H+ + NADH + trans-3-cis-5-dodecenoyl-[acyl-carrier protein] -> cis-dodec-5-enoyl-[acyl-carrier protein] (n-C12:1) + NAD+  (cytoplasm)

53. 3-oxoacyl-[acyl-carrier-protein] synthase (n-C14:1)__3-oxoacyl-[acyl-carrier-protein] synthase (n-C14:1), EC 2.3.1.41
   cis-dodec-5-enoyl-[acyl-carrier protein] (n-C12:1) + H+ + malonylACP -> 3-oxo-cis-myristol-7-eoyl-[acyl-carrier protein] + ACP + CO2  (cytoplasm)
   Genes: (1_PFLU4307) or (1_PFLU1835)

54. 3-oxoacyl-[acyl-carrier-protein] reductase (n-C14:1), EC 1.1.1.100
   3-oxo-cis-myristol-7-eoyl-[acyl-carrier protein] + H+ + NADPH -> (R)-3-hydroxy-cis-myristol-7-eoyl-[acyl-carrier protein] + NADP+  (cytoplasm)
   Genes: 1_PFLU4705

55. 3-hydroxyacyl-[acyl-carrier-protein] dehydratase (n-C14:1)__3-hydroxyacyl-[acyl-carrier-protein] dehydratase (n-C14:1), EC 4.2.1.61
   (R)-3-hydroxy-cis-myristol-7-eoyl-[acyl-carrier protein] -> H2O + trans-3-cis-7-myristoleoyl-[acyl-carrier protein]  (cytoplasm)
   Genes: (1_PFLU1836) or (1_PFLU1281)

56. enoyl-[acyl-carrier-protein] reductase (NADH) (n-C14:1), EC 1.3.1.9
   H+ + NADH + trans-3-cis-7-myristoleoyl-[acyl-carrier protein] -> NAD+ + Tetradecanoyl-CoA (n-C14:0CoA)  (cytoplasm)

57. 3-oxoacyl-[acyl-carrier-protein] synthase (n-C16:1)__3-oxoacyl-[acyl-carrier-protein] synthase (n-C16:1), EC 2.3.1.41
   H+ + malonylACP + Tetradecanoyl-CoA (n-C14:0CoA) -> 3-oxo-cis-palm-9-eoyl-[acyl-carrier protein] + ACP + CO2  (cytoplasm)
   Genes: (1_PFLU4307) or (1_PFLU1835)

58. 3-oxoacyl-[acyl-carrier-protein] reductase (n-C16:1), EC 1.1.1.100
   3-oxo-cis-palm-9-eoyl-[acyl-carrier protein] + H+ + NADPH -> (R)-3-hydroxy-cis-palm-9-eoyl-[acyl-carrier protein] + NADP+  (cytoplasm)
   Genes: 1_PFLU4705

59. 3-hydroxyacyl-[acyl-carrier-protein] dehydratase (n-C16:1)__3-hydroxyacyl-[acyl-carrier-protein] dehydratase (n-C16:1), EC 4.2.1.61
   (R)-3-hydroxy-cis-palm-9-eoyl-[acyl-carrier protein] -> H2O + trans-3-cis-9-palmitoleoyl-[acyl-carrier protein]  (cytoplasm)
   Genes: (1_PFLU1836) or (1_PFLU1281)

60. enoyl-[acyl-carrier-protein] reductase (NADH) (n-C16:1), EC 1.3.1.9
   H+ + NADH + trans-3-cis-9-palmitoleoyl-[acyl-carrier protein] -> cis-hexadec-9-enoyl-[acyl-carrier protein] (n-C16:1) + NAD+  (cytoplasm)

61. beta-ketoacyl-ACP synthase (2)
   acetyl-CoA + H+ + malonylACP -> acetoacetylACP + CO2 + CoA  (cytoplasm)
   Genes: 1_PFLU4449

62. Malonyl-ACP decarboxylase
   H+ + malonylACP -> acetylACP + CO2  (cytoplasm)
   Genes: 1_PFLU1835

Subsystem: Fatty Acid Biosynthesis